Nucleotide interconversion in Streptococcus agalactiae STIR CD 28
Subsystem of AGORA2 Streptococcus agalactiae STIR CD 28, a genome-scale metabolic model of Streptococcus agalactiae STIR CD 28, version 2.01. It holds 70 reactions and 49 genes.

1. 2,3-Cyclic UMP 3-nucleotidohydrolase (23PDE2), EC 3.1.4.16
   2,3-cyclic UMP(1-) + H2O => 3-UMP(2-) + H+  (cytosol)
   Genes: WP_000033928.1 or SAG0132_RS117365
   MetaNetX MNXR34

2. 2,3-Cyclic CMP 3-nucleotidohydrolase (23PDE4), EC 3.1.4.16
   2,3-Cyclic CMP + H2O => 3-cmp + H+  (cytosol)
   Genes: WP_000033928.1 or SAG0132_RS117365
   MetaNetX MNXR35

3. 2,3-Cyclic AMP 3-nucleotidohydrolase (23PDE7), EC 3.1.4.16
   2,3-Cyclic AMP + H2O => 3-AMP(2-) + H+  (cytosol)
   Genes: WP_000033928.1 or SAG0132_RS117365
   MetaNetX MNXR36

4. 2,3-Cyclic GMP 3-nucleotidohydrolase (23PDE9), EC 3.1.4.16
   2,3-Cyclic GMP + H2O => 3-GMP + H+  (cytosol)
   Genes: WP_000033928.1 or SAG0132_RS117365
   MetaNetX MNXR37

5. Adenylate Kinase (ADK1), EC 2.7.4.3
   AMP + ATP <=> 2 ADP  (cytosol)
   Genes: 1154856.3.1794_17.peg
   Rhea 12976; KEGG R00127; MetaNetX MNXR95450

6. Adentylate Kinase (GTP) (ADK3), EC 2.7.4.10, 2.7.4.4
   AMP + GTP <=> ADP + GDP  (cytosol)
   Genes: 1154856.3.1794_17.peg
   MetaNetX MNXR95452

7. Adenylate Cyclase (ADNCYC), EC 4.6.1.1
   ATP => 3,5-cyclic AMP(1-) + Diphosphate  (cytosol)
   Genes: (QOR44_RS05475 or SAG0132_RS111560) or (QOR44_RS05475 or SAG0132_RS111560)
   Rhea 15392; KEGG R00089; MetaNetX MNXR95444

8. ADPribose Diphosphatase (ADPRDP), EC 3.6.1.13
   ADPribose + H2O => AMP + 2 H+ + alpha-D-Ribose 5-phosphate  (cytosol)
   Genes: WP_000344992.1 or SAG0132_RS115840
   MetaNetX MNXR95480

9. 3, 5-Bisphosphate Nucleotidase (BPNT), EC 3.1.3.7, 3.1.3.97
   H2O + adenosine 3,5-bismonophosphate(4-) => AMP + phosphate  (cytosol)
   Rhea 10043; KEGG R00188; MetaNetX MNXR96321

10. ATPcytidine 5-Phosphotransferase (CYTDK1), EC 2.7.1.213, 2.7.1.48
   ATP + Cytidine => ADP + CMP + H+  (cytosol)
   Genes: SAG0132_RS120305 or udk
   Rhea 24677; KEGG R00513; MetaNetX MNXR97041

11. cytidine kinase (GTP) (CYTDK2), EC 2.7.1.213, 2.7.1.48
   Cytidine + GTP => CMP + GDP + H+  (cytosol)
   Genes: SAG0132_RS120305 or udk
   Rhea 28165; KEGG R00517; MetaNetX MNXR97042

12. Cytidylate Kinase (CMP) (CYTK1), EC 2.7.4.14, 2.7.4.25
   ATP + CMP <=> ADP + CDP  (cytosol)
   Genes: SAG0132_RS113650 or WP_001084717.1
   Rhea 11603; KEGG R00512; MetaNetX MNXR97047

13. adenylate kinase (CTP) (ADK5)
   AMP + CTP <=> ADP + CDP  (cytosol)
   Genes: 1154856.3.1794_17.peg

14. Nucleoside-Diphosphate Kinase (ATP:CDP) (NDPK3), EC 2.7.4.6
   ATP + CDP <=> ADP + CTP  (cytosol)
   Genes: SAG0132_RS112150 or WP_000438314.1
   Rhea 25240; KEGG R00570; MetaNetX MNXR101936

15. ribonucleoside-triphosphate reductase (CTP) (RNTR3), EC 1.17.4.2
   CTP + Reduced thioredoxin => dCTP + H2O + Oxidized thioredoxin  (cytosol)
   Genes: SAG0132_RS110885
   KEGG R02022; MetaNetX MNXR104076

16. adenylate kinase (dCTP) (ADK8)
   AMP + dCTP <=> ADP + dCDP  (cytosol)
   Genes: 1154856.3.1794_17.peg

17. Cytidylate Kinase (dCMP) (CYTK2), EC 2.7.4.13, 2.7.4.14, 2.7.4.25
   ATP + dCMP <=> ADP + dCDP  (cytosol)
   Genes: SAG0132_RS113650 or WP_001084717.1
   Rhea 25097; KEGG R01665; MetaNetX MNXR97053

18. Nucleoside-Diphosphate Kinase (ATP:dCDP) (NDPK7), EC 2.7.4.6
   ATP + dCDP <=> ADP + dCTP  (cytosol)
   Genes: SAG0132_RS112150 or WP_000438314.1
   Rhea 27681; KEGG R02326; MetaNetX MNXR101939

19. Ribonucleoside-Diphosphate Reductase (CDP) (RNDR3), EC 1.17.4.1
   CDP + Reduced thioredoxin => dCDP + H2O + Oxidized thioredoxin  (cytosol)
   Genes: (SAG0132_RS120265 or SAG0132_RS116230) and (SAG0132_RS116220 or SAG0132_RS120270) and (SAG0132_RS117360 or SAG0132_RS116225)
   KEGG R02024; MetaNetX MNXR104064

20. Deoxyuridine Kinase (ATP:Deoxyuridine) (DURIK1), EC 2.7.1.145, 2.7.1.21
   ATP + Deoxyuridine => ADP + dUMP + H+  (cytosol)
   Genes: QOR44_RS05390 or SAG0132_RS111475
   Rhea 28209; KEGG R02099; MetaNetX MNXR97817

21. Thymidylate Synthase (TMDS), EC 2.1.1.45
   dUMP + 5,10-Methylenetetrahydrofolate => 7,8-Dihydrofolate + dTMP  (cytosol)
   Genes: 1154856.3.1398_20.peg
   KEGG R02101; MetaNetX MNXR104889

22. DTMP Kinase (DTMPK), EC 2.7.4.12, 2.7.4.13, 2.7.4.9
   ATP + dTMP => ADP + dTDP  (cytosol)
   Genes: WP_000715592.1 or SAG0132_RS118145
   Rhea 13520; KEGG R02094; MetaNetX MNXR97804

23. adenylate kinase (dTTP) (ADK10)
   AMP + dTTP <=> ADP + dTDP  (cytosol)
   Genes: 1154856.3.1794_17.peg

24. Nucleoside-Diphosphate Kinase (ATP:dTDP) (NDPK4), EC 2.7.4.6
   ATP + dTDP <=> ADP + dTTP  (cytosol)
   Genes: SAG0132_RS112150 or WP_000438314.1
   Rhea 27685; KEGG R02093; MetaNetX MNXR101937

25. ATP:dUMP Phosphotransferase (URIDK3), EC 3.2.1.18
   ATP + dUMP <=> ADP + dUDP  (cytosol)
   Genes: gmk or SAG0132_RS118285
   MetaNetX MNXR70065

26. adenylate kinase (dUTP) (ADK11)
   AMP + dUTP <=> ADP + dUDP  (cytosol)
   Genes: 1154856.3.1794_17.peg

27. Nucleoside-Diphosphate Kinase (ATP:dUDP) (NDPK6), EC 2.7.4.6
   ATP + dUDP <=> ADP + dUTP  (cytosol)
   Genes: SAG0132_RS112150 or WP_000438314.1
   Rhea 28585; KEGG R02331; MetaNetX MNXR101938

28. Deoxyuridine Phosphorylase (DURIPP), EC 2.4.2.1, 2.4.2.2, 2.4.2.3, 2.4.2.4
   Deoxyuridine + phosphate <=> 2-Deoxy-D-ribose 1-phosphate + uracil  (cytosol)
   Genes: (SAG0132_RS118540 or SAG0132_RS118550) or (deoD or WP_000173383.1)
   Rhea 22827; KEGG R02484; MetaNetX MNXR97818

29. Nucleoside-Diphosphate Kinase (ATP:GDP) (NDPK1), EC 2.7.4.6
   ATP + GDP <=> ADP + GTP  (cytosol)
   Genes: SAG0132_RS112150 or WP_000438314.1
   Rhea 27689; KEGG R00330; MetaNetX MNXR96119

30. Nucleoside-Diphosphate Kinase (ATP:DIDP) (NDPK10), EC 2.7.4.6
   ATP + dIDP <=> ADP + dITP(4-)  (cytosol)
   Genes: WP_000438314.1
   Rhea 30942; KEGG R03530; MetaNetX MNXR101934

31. Nucleoside-Diphosphate Kinase (ATP:UDP) (NDPK2), EC 2.7.4.6
   ATP + UDP <=> ADP + UTP  (cytosol)
   Genes: 1154856.3.1770_16.peg
   Rhea 25101; KEGG R00156; MetaNetX MNXR101935

32. CTP Synthase (NH3) (CTPS1), EC 6.3.4.2
   ATP + Ammonium + UTP => ADP + CTP + 2 H+ + phosphate  (cytosol)
   Genes: SAG0132_RS114550 or (WP_000514048.1 or SAG0132_RS117580)
   Rhea 16600; KEGG R00571; MetaNetX MNXR96944

33. UTPcytidine 5-phosphotransferase (CYTDK4), EC 2.7.1.48
   Cytidine + UTP => CMP + H+ + UDP  (cytosol)
   Genes: SAG0132_RS120305 or udk
   MetaNetX MNXR73672

34. ribonucleoside-triphosphate reductase (UTP) (RNTR4), EC 1.17.4.2
   Reduced thioredoxin + UTP => dUTP + H2O + Oxidized thioredoxin  (cytosol)
   Genes: SAG0132_RS110885
   KEGG R02023; MetaNetX MNXR104079

35. Uridine triphosphate:AMP phosphotransferase (UTPATPT), EC 2.7.4.10
   AMP + UTP <=> ADP + UDP  (cytosol)
   Genes: 1154856.3.1794_17.peg
   MetaNetX MNXR73615

36. ATP:nucleoside-phosphate phosphotransferase (NPPH)
   ATP + Nucleoside phosphate <=> ADP + Nucleoside diphosphate  (cytosol)
   Genes: gmk or SAG0132_RS118285

37. 5-Nucleotidase (AMP) (NTD7), EC 3.1.3.5
   AMP + H2O => Adenosine + phosphate  (cytosol)
   Genes: SAG0132_RS113920
   Rhea 29378; KEGG R00183; MetaNetX MNXR102037

38. Adenosine Kinase (ADNK1), EC 2.7.1.20, 2.7.1.74
   Adenosine + ATP => ADP + AMP + H+  (cytosol)
   Genes: SAG0132_RS114775 or coaE
   Rhea 20827; KEGG R00185; MetaNetX MNXR95456

39. Purine-Nucleoside Phosphorylase (Adenosine) (PUNP1), EC 2.4.2.1
   Adenosine + phosphate <=> Adenine + alpha-D-Ribose 1-phosphate  (cytosol)
   Genes: (SAG0132_RS118550 or SAG0132_RS118540) or (WP_000173383.1 or deoD)
   Rhea 27645; KEGG R01561; MetaNetX MNXR103343

40. Purine-Nucleoside Phosphorylase (Xanthosine) (PUNP7), EC 2.4.2.-, 2.4.2.1
   phosphate + xanthosine <=> alpha-D-Ribose 1-phosphate + Xanthine  (cytosol)
   Genes: (SAG0132_RS118550 or SAG0132_RS118540) or (deoD or WP_000173383.1)
   Rhea 27641; KEGG R02297; MetaNetX MNXR103349

41. Ribonucleoside-Diphosphate Reductase (ADP) (RNDR1), EC 1.17.4.1
   ADP + Reduced thioredoxin => dADP + H2O + Oxidized thioredoxin  (cytosol)
   Genes: (SAG0132_RS116230 or SAG0132_RS120265) and (SAG0132_RS120270 or SAG0132_RS116220) and (SAG0132_RS117360 or SAG0132_RS116225)
   KEGG R02017; MetaNetX MNXR104060

42. adenylate kinase (dATP) (ADK7)
   AMP + dATP <=> ADP + dADP  (cytosol)
   Genes: 1154856.3.1794_17.peg

43. guanylate kinase (GMPdATP) (GK2), EC 2.7.4.8
   dATP + GMP <=> dADP + GDP  (cytosol)
   Genes: gmk or SAG0132_RS118285
   MetaNetX MNXR69139

44. Nucleoside-Diphosphate Kinase (ATP:dADP) (NDPK8), EC 2.7.4.6
   ATP + dADP <=> ADP + dATP  (cytosol)
   Genes: SAG0132_RS112150 or WP_000438314.1
   Rhea 27677; KEGG R01137; MetaNetX MNXR101940

45. ATP:AMP Phosphotransferase Ec:2.7.4.11 (r0345)
   ATP + dAMP(2-) <=> ADP + dADP  (cytosol)
   Genes: SAG0132_RS112035 or WP_001050421.1
   MetaNetX MNXR68634

46. Ribonucleoside-Diphosphate Reductase (GDP) (RNDR2), EC 1.17.4.1
   GDP + Reduced thioredoxin => dGDP + H2O + Oxidized thioredoxin  (cytosol)
   Genes: (SAG0132_RS120265 or SAG0132_RS116230) and (SAG0132_RS117360 or SAG0132_RS116225) and (SAG0132_RS120270 or SAG0132_RS116220)
   KEGG R02019; MetaNetX MNXR104062

47. adenylate kinase (dGTP) (ADK9)
   AMP + dGTP <=> ADP + dGDP  (cytosol)
   Genes: 1154856.3.1794_17.peg

48. Deoxyguanylate Kinase (dGMP:ATP) (DGK1), EC 2.7.4.12, 2.7.4.13, 2.7.4.8
   ATP + dGMP <=> ADP + dGDP  (cytosol)
   Genes: (SAG0132_RS118285 or gmk) or (SAG0132_RS118285 or gmk)
   Rhea 12700; KEGG R02090; MetaNetX MNXR97320

49. Nucleoside-Diphosphate Kinase (ATP:dGDP) (NDPK5), EC 2.7.4.6
   ATP + dGDP <=> ADP + dGTP  (cytosol)
   Genes: SAG0132_RS112150 or WP_000438314.1
   Rhea 27693; KEGG R01857; MetaNetX MNXR96118

50. Nucleoside triphosphate tripolyhydrolase (NTPTP1), EC 3.1.5.1
   dGTP + H2O => Deoxyguanosine + triphosphate(5-)  (cytosol)
   Genes: SAG0132_RS114940
   MetaNetX MNXR69563

51. ATP:Deoxyguanosine 5-Phosphotransferase (r0456), EC 2.7.1.113
   ATP + Deoxyguanosine => ADP + dGMP + H+  (cytosol)
   Genes: (SAG0132_RS112915 and (SAG0132_RS112915 or WP_000909523.1)) or SAG0132_RS112915
   MetaNetX MNXR1527

52. 5-Nucleotidase (dGMP) (NTD8), EC 3.1.3.5, 3.1.3.89
   dGMP + H2O => Deoxyguanosine + phosphate  (cytosol)
   Genes: SAG0132_RS113920
   Rhea 29382; KEGG R01968; MetaNetX MNXR102038

53. adenylate kinase (Inorganic triphosphate) (ADK2), EC 2.7.4.3
   AMP + triphosphate(5-) <=> ADP + Diphosphate  (cytosol)
   Genes: WP_001050421.1 or SAG0132_RS112035
   MetaNetX MNXR480

54. Ribonucleoside-Diphosphate Reductase (UDP) (RNDR4), EC 1.17.4.1
   Reduced thioredoxin + UDP => dUDP + H2O + Oxidized thioredoxin  (cytosol)
   Genes: (SAG0132_RS120265 or SAG0132_RS116230) and (SAG0132_RS116220 or SAG0132_RS120270) and (SAG0132_RS116225 or SAG0132_RS117360)
   KEGG R02018; MetaNetX MNXR104066

55. ribonucleoside-triphosphate reductase (ATP) (RNTR1), EC 1.17.4.2
   ATP + Reduced thioredoxin => dATP + H2O + Oxidized thioredoxin  (cytosol)
   Genes: SAG0132_RS110885
   KEGG R02014; MetaNetX MNXR104070

56. ribonucleoside-triphosphate reductase (GTP) (RNTR2), EC 1.17.4.2
   GTP + Reduced thioredoxin => dGTP + H2O + Oxidized thioredoxin  (cytosol)
   Genes: SAG0132_RS110885
   KEGG R02020; MetaNetX MNXR104073

57. Thymidine Kinase (ATP:Thymidine) (TMDK1), EC 2.7.1.145, 2.7.1.21
   ATP + Thymidine => ADP + dTMP + H+  (cytosol)
   Genes: SAG0132_RS111475 or QOR44_RS05390
   KEGG R01567; MetaNetX MNXR104885

58. UMP Kinase (UMPK), EC 2.7.4.14, 2.7.4.22, 2.7.4.4
   ATP + UMP <=> ADP + UDP  (cytosol)
   Genes: (WP_001050421.1 or SAG0132_RS112035) or (gmk or SAG0132_RS118285)
   KEGG R00158; MetaNetX MNXR105118

59. Adenylosuccinate Synthase (ADSS), EC 6.3.4.4
   L-aspartate + GTP + IMP => N6-(1,2-Dicarboxyethyl)-AMP + GDP + 2 H+ + phosphate  (cytosol)
   Genes: 1154856.3.1622.peg
   Rhea 15756; KEGG R01135; MetaNetX MNXR95495

60. ITPcytidine 5-phosphotransferase (CYTDK3), EC 2.7.4.14
   Cytidine + ITP(3-) => CMP + H+ + IDP(3-)  (cytosol)
   Genes: WP_001084717.1 or SAG0132_RS113650
   MetaNetX MNXR73711

61. Nucleoside-Diphosphate Kinase (ATP:IDP) (NDPK9), EC 2.7.4.6
   ATP + IDP(3-) <=> ADP + ITP(3-)  (cytosol)
   Genes: SAG0132_RS112150 or WP_000438314.1
   Rhea 30350; KEGG R00722; MetaNetX MNXR101941

62. Deoxyadenosine Deaminase (DADA), EC 3.5.4.4
   2-deoxyadenosine + H2O + H+ => Deoxyinosine + Ammonium  (cytosol)
   Genes: WP_000189641.1 or SAG0132_RS119830
   Rhea 28193; KEGG R02556; MetaNetX MNXR97076

63. Deoxyadenosine Kinase (DADNK), EC 2.7.1.145, 2.7.1.74, 2.7.1.76
   ATP + 2-deoxyadenosine => ADP + dAMP(2-) + H+  (cytosol)
   Genes: SAG0132_RS112915 and (SAG0132_RS112915 or WP_000909523.1)
   Rhea 23455; KEGG R02089; MetaNetX MNXR97079

64. 5-Nucleotidase (dAMP) (NTD6), EC 3.1.3.5, 3.1.3.89
   dAMP(2-) + H2O => 2-deoxyadenosine + phosphate  (cytosol)
   Genes: SAG0132_RS113920
   Rhea 29374; KEGG R02088; MetaNetX MNXR102036

65. Guanylate Kinase (GMP:ATP) (GK1), EC 2.7.4.8
   ATP + GMP <=> ADP + GDP  (cytosol)
   Genes: (gmk or SAG0132_RS118285) or (gmk or SAG0132_RS118285)
   Rhea 20783; KEGG R00332; MetaNetX MNXR100144

66. GMP Reductase (GMPR), EC 1.7.1.7
   GMP + 2 H+ + NADPH => IMP + NADP+ + Ammonium  (cytosol)
   Genes: 1154856.3.1893.peg
   Rhea 17188; KEGG R01134; MetaNetX MNXR100382

67. IMP Dehydrogenase (IMPD), EC 1.1.1.205
   H2O + IMP + NAD+ => H+ + NADH + Xanthosine 5-phosphate  (cytosol)
   Genes: 1154856.3.2004_19.peg
   Rhea 11711; KEGG R01130; MetaNetX MNXR100830

68. GMP Synthase (GMPS2), EC 6.3.5.2
   ATP + L-glutamine + H2O + Xanthosine 5-phosphate => AMP + L-glutamate + GMP + 2 H+ + Diphosphate  (cytosol)
   Genes: 1154856.3.265_17.peg
   Rhea 11683; KEGG R01231; MetaNetX MNXR100384

69. 5-Nucleotidase (GMP) (NTD9), EC 3.1.3.5
   GMP + H2O => Guanosine + phosphate  (cytosol)
   Genes: SAG0132_RS113920
   Rhea 27717; KEGG R01227; MetaNetX MNXR100381

70. 5-Nucleotidase (XMP) (NTD10), EC 3.1.3.5
   H2O + Xanthosine 5-phosphate => phosphate + xanthosine  (cytosol)
   Genes: SAG0132_RS113920
   Rhea 28533; KEGG R02719; MetaNetX MNXR102029

Genes: WP_000033928.1, SAG0132_RS117365, 1154856.3.1794_17.peg, WP_001050421.1, SAG0132_RS112035, QOR44_RS05475, SAG0132_RS111560, SAG0132_RS114775, coaE, WP_000344992.1, SAG0132_RS115840, 1154856.3.1622.peg, SAG0132_RS114550, WP_000514048.1, SAG0132_RS117580, SAG0132_RS120305, udk, WP_001084717.1, SAG0132_RS113650, WP_000189641.1, SAG0132_RS119830, SAG0132_RS112915, WP_000909523.1, SAG0132_RS118285, gmk, WP_000715592.1, SAG0132_RS118145, QOR44_RS05390, SAG0132_RS111475, SAG0132_RS118540, SAG0132_RS118550, deoD, WP_000173383.1, 1154856.3.1893.peg, 1154856.3.265_17.peg, 1154856.3.2004_19.peg, SAG0132_RS112150, WP_000438314.1, 1154856.3.1770_16.peg, SAG0132_RS113920, SAG0132_RS114940, SAG0132_RS116230, SAG0132_RS120265, SAG0132_RS120270, SAG0132_RS116220, SAG0132_RS117360, SAG0132_RS116225, SAG0132_RS110885, 1154856.3.1398_20.peg